# Cardiolipin Biosynthesis CL(i-12:0/i-15:0/a-17:0/i-19:0) (SMP0052099, PW053007)

Organism: Homo sapiens
Category: Disease

## Reactions
1. NADH + Dihydroxyacetone phosphate + Hydrogen Ion => NAD + Glycerol 3-phosphate; catalysed by Glycerol-3-phosphate dehydrogenase [NAD(+)], cytoplasmic (GPD1)
2. Isododecanoyl-CoA + Glycerol 3-phosphate => Coenzyme A + LPA(i-12:0/0:0); catalysed by Glycerol-3-phosphate acyltransferase 1, mitochondrial (GPAM)
3. LPA(i-12:0/0:0) + Isopentadecanoyl-CoA => Coenzyme A + PA(i-12:0/i-15:0); catalysed by 1-acyl-sn-glycerol-3-phosphate acyltransferase epsilon (AGPAT5)
4. Cytidine triphosphate + PA(i-12:0/i-15:0) => Pyrophosphate + CDP-DG(i-12:0/i-15:0); catalysed by Phosphatidate cytidylyltransferase 2 (CDS2); EC 2.7.7.41
5. Glycerol 3-phosphate + CDP-DG(i-12:0/i-15:0) => PGP(i-12:0/i-15:0) + Cytidine monophosphate; catalysed by CDP-diacylglycerol--glycerol-3-phosphate 3-phosphatidyltransferase, mitochondrial (PGS1); EC 2.7.8.5
6. PGP(i-12:0/i-15:0) + Water => PG(i-12:0/i-15:0) + Phosphate; catalysed by Phosphatidylglycerophosphatase and protein-tyrosine phosphatase 1 (PTPMT1)
7. CDP-DG(a-17:0/i-19:0) + PG(i-12:0/i-15:0) => Cytidine monophosphate + CL(i-12:0/i-15:0/a-17:0/i-19:0); catalysed by Cardiolipin synthase (CRLS1)

## Linked pathways
Glycolysis via Dihydroxyacetone phosphate

## Proteins
Phosphatidate cytidylyltransferase 2 (CDS2, O95674); Cardiolipin synthase (CRLS1, Q9UJA2); CDP-diacylglycerol--glycerol-3-phosphate 3-phosphatidyltransferase, mitochondrial (PGS1, Q32NB8); Glycerol-3-phosphate acyltransferase 1, mitochondrial (GPAM, Q9HCL2); Glycerol-3-phosphate dehydrogenase [NAD(+)], cytoplasmic (GPD1, P21695); Phosphatidylglycerophosphatase and protein-tyrosine phosphatase 1 (PTPMT1, Q8WUK0); 1-acyl-sn-glycerol-3-phosphate acyltransferase epsilon (AGPAT5, Q9NUQ2)

## Metabolites
CDP-DG(a-17:0/i-19:0); CDP-DG(i-12:0/i-15:0); CL(i-12:0/i-15:0/a-17:0/i-19:0); Coenzyme A; Cytidine monophosphate; Cytidine triphosphate; Dihydroxyacetone phosphate; Glycerol 3-phosphate; Hydrogen Ion; Isododecanoyl-CoA; Isopentadecanoyl-CoA; LPA(i-12:0/0:0); NAD; NADH; PA(i-12:0/i-15:0); PG(i-12:0/i-15:0); PGP(i-12:0/i-15:0); Phosphate; Pyrophosphate; Water

## Description
Cardiolipin (CL) is an important component of the inner mitochondrial membrane where it constitutes about 20% of the total lipid composition. It is essential for the optimal function of numerous enzymes that are involved in mitochondrial energy metabolism. (Wikipedia) Cardiolipin biosynthesis occurs mainly in the mitochondria, but there also exists an alternative synthesis route for CDP-diacylglycerol that takes place in the endoplasmic reticulum. This second route may supplement this pathway. All membrane-localized enzymes are coloured dark green in the image. First, dihydroxyacetone phosphate (or glycerone phosphate) from glycolysis is used by the cytosolic enzyme glycerol-3-phosphate dehydrogenase [NAD(+)] to synthesize sn-glycerol 3-phosphate. Second, the mitochondrial outer membrane enzyme glycerol-3-phosphate acyltransferase esterifies an acyl-group to the sn-1 position of sn-glycerol 3-phosphate to form 1-acyl-sn-glycerol 3-phosphate (lysophosphatidic acid or LPA). Third, the enzyme 1-acyl-sn-glycerol-3-phosphate acyltransferase converts LPA into phosphatidic acid (PA or 1,2-diacyl-sn-glycerol 3-phosphate) by esterifying an acyl-group to the sn-2 position of the glycerol backbone. PA is then transferred to the inner mitochondrial membrane to continue cardiolipin synthesis. Fourth, magnesium-dependent phosphatidate cytidylyltransferase catalyzes the conversion of PA into CDP-diacylglycerol. Fifth, CDP-diacylglycerol--glycerol-3-phosphate 3-phosphatidyltransferase synthesizes phosphatidylglycerophosphate (PGP). Sixth, phosphatidylglycerophosphatase and protein-tyrosine phosphatase dephosphorylates PGP to form phosphatidylglycerol (PG). Last, cardiolipin synthase catalyzes the synthesis of cardiolipin by transferring a phosphatidyl group from a second CDP-diacylglycerol to PG. It requires a divalent metal cation cofactor. Newly synthesized cardiolipins undergo remodeling, a process carried out by the enzyme tafazzin. A mutated tafazzin gene disrupts this post-synthetic remodeling and causes Barth syndrome (BTHS), an X-linked human disease (PMID: 16973164). BTHS patients seem to lack acyl specificity and consequently, many potential cardiolipin species can exist (PMID: 16226238).

## References
PMID 16678169, PMID 21173190, PMID 22409430, PMID 18238778, PMID 16460752, PMID 24549054, PMID 7772607, PMID 14702039, PMID 17974005